Metabolic pathways - Rhodococcus oxybenzonivorans (part 6 of 10)
KEGG pathway roz01100
Organism: Rhodococcus oxybenzonivorans (Prokaryotes > Bacteria > Actinomycetota > Rhodococcus)
Genes are placed on KEGG's reference pathway by orthology. The organism may not use every step.
Only part of this genome's gene assignments is listed here.

[Tyrosine degradation, tyrosine => homogentisate (module M00044, partly present)]
(2) 3-(4-Hydroxyphenyl)pyruvate <=> Homogentisate. 3-(4-Hydroxyphenyl)pyruvate + Oxygen <=> Homogentisate + CO2 (R02521, EC 1.13.11.27). Catalysed by 4-hydroxyphenylpyruvate dioxygenase: CBI38_07895, CBI38_29025.
(3) Homogentisate <=> 4-Maleylacetoacetate. Homogentisate + Oxygen <=> 4-Maleylacetoacetate (R02519, EC 1.13.11.5). Catalysed by homogentisate 1,2-dioxygenase: CBI38_22715, CBI38_26755, CBI38_32010.
(4) 4-Maleylacetoacetate <=> 4-Fumarylacetoacetate. Reaction R03181.
(5) 4-Fumarylacetoacetate <=> Acetoacetate + Fumarate. Acetoacetate + Fumarate <=> 4-Fumarylacetoacetate + H2O (R01364, EC 3.7.1.2). Catalysed by fumarylacetoacetase: CBI38_26745.

[Pantothenate biosynthesis, valine/L-aspartate => pantothenate (module M00119, partly present)]
(1) L-Valine <=> 3-Methyl-2-oxobutanoic acid. Reaction R01214 (CBI38_09240, CBI38_09955, CBI38_12135), as in step 5 of module M00019.
(2) 3-Methyl-2-oxobutanoic acid <=> 2-Dehydropantoate. 5,10-Methylenetetrahydrofolate + 3-Methyl-2-oxobutanoic acid + H2O <=> Tetrahydrofolate + 2-Dehydropantoate (R01226, EC 2.1.2.11). Catalysed by 3-methyl-2-oxobutanoate hydroxymethyltransferase: CBI38_12025.
(3) 2-Dehydropantoate <=> (R)-Pantoate. Reaction R02472.
(4) New starting compound: L-Aspartate <=> beta-Alanine. L-Aspartate <=> beta-Alanine + CO2 (R00489, EC 4.1.1.11, 4.1.1.15). Catalysed by aspartate 1-decarboxylase: CBI38_03645; glutamate decarboxylase: CBI38_20675.
(5) (R)-Pantoate + beta-Alanine <=> Pantothenate. ATP + (R)-Pantoate + beta-Alanine <=> AMP + Diphosphate + Pantothenate (R02473, EC 6.3.2.1). Catalysed by pantoate--beta-alanine ligase: CBI38_03640.

[Molybdenum cofactor biosynthesis, GTP => molybdenum cofactor (module M00880, partly present)]
(1) GTP <=> (8S)-3',8-Cyclo-7,8-dihydroguanosine 5'-triphosphate. GTP + S-Adenosyl-L-methionine + Reduced acceptor <=> (8S)-3',8-Cyclo-7,8-dihydroguanosine 5'-triphosphate + 5'-Deoxyadenosine + L-Methionine + Acceptor (R09394, EC 4.1.99.22). Catalysed by GTP 3',8-cyclase: CBI38_18625.
(2) (8S)-3',8-Cyclo-7,8-dihydroguanosine 5'-triphosphate <=> Precursor Z. (8S)-3',8-Cyclo-7,8-dihydroguanosine 5'-triphosphate + H2O <=> Precursor Z + Diphosphate (R11372, EC 4.6.1.17). Catalysed by cyclic pyranopterin monophosphate synthase: CBI38_18635.
(3) Precursor Z <=> Molybdopterin. Precursor Z + 2 Thiocarboxy-[sulfur-carrier protein] <=> Molybdopterin + 2 Sulfur-carrier protein (R09395, EC 2.8.1.12). Catalysed by molybdopterin synthase catalytic subunit: CBI38_18640.
(4) Molybdopterin <=> Adenylated molybdopterin. Reaction R09726.
(5) Adenylated molybdopterin <=> Molybdoenzyme molybdenum cofactor. Adenylated molybdopterin + Molybdate <=> Molybdoenzyme molybdenum cofactor + AMP + H2O (R09735, EC 2.10.1.1). Catalysed by molybdopterin molybdotransferase: CBI38_18630, CBI38_23130.

[Ergothioneine biosynthesis, bacteria, histidine => ergothioneine (module M01062, partly present)]
(1) L-Glutamate + L-Cysteine <=> gamma-L-Glutamyl-L-cysteine. ATP + L-Glutamate + L-Cysteine <=> ADP + Orthophosphate + gamma-L-Glutamyl-L-cysteine (R00894, EC 6.3.2.2). Catalysed by glutamate---cysteine ligase: CBI38_22570; glutamate---cysteine ligase / carboxylate-amine ligase: CBI38_03040, CBI38_05885, CBI38_07285, CBI38_11415, CBI38_30220.
(2) New starting compound: L-Histidine <=> Hercynine. L-Histidine + 3 S-Adenosyl-L-methionine + H+ <=> Hercynine + 3 S-Adenosyl-L-homocysteine (R01169, EC 2.1.1.44). Catalysed by L-histidine Nalpha-methyltransferase: CBI38_22555.
(3) gamma-L-Glutamyl-L-cysteine + Hercynine <=> gamma-L-Glutamyl-S-(hercyn-2-yl)-L-cysteine S-oxide. Hercynine + gamma-L-Glutamyl-L-cysteine + Oxygen <=> gamma-L-Glutamyl-S-(hercyn-2-yl)-L-cysteine S-oxide + H2O (R11013, EC 1.14.99.50). Catalysed by gamma-glutamyl hercynylcysteine S-oxide synthase: CBI38_22565.
(4) gamma-L-Glutamyl-S-(hercyn-2-yl)-L-cysteine S-oxide <=> S-(Hercyn-2-yl)-L-cysteine S-oxide. gamma-L-Glutamyl-S-(hercyn-2-yl)-L-cysteine S-oxide + H2O <=> S-(Hercyn-2-yl)-L-cysteine S-oxide + L-Glutamate (R11021, EC 3.5.1.118). Catalysed by gamma-glutamyl hercynylcysteine S-oxide hydrolase: CBI38_22560.
(5) S-(Hercyn-2-yl)-L-cysteine S-oxide <=> Ergothioneine. Reaction R11023.

[Phenylalanine biosynthesis, chorismate => phenylpyruvate => phenylalanine (module M00024, partly present)]
(1) Chorismate <=> Prephenate (R01715, EC 5.4.99.5). Catalysed by chorismate mutase: CBI38_23555.
(2) Prephenate <=> Phenylpyruvate. Prephenate <=> Phenylpyruvate + H2O + CO2 (R01373, EC 4.2.1.51). Catalysed by prephenate dehydratase: CBI38_02075.
(3) Phenylpyruvate <=> L-Phenylalanine. L-Phenylalanine + 2-Oxoglutarate <=> Phenylpyruvate + L-Glutamate (R00694, EC 2.6.1.9). Catalysed by histidinol-phosphate aminotransferase: CBI38_02565, CBI38_11950, CBI38_12740, CBI38_25950.

[C10-C20 isoprenoid biosynthesis, bacteria (module M00364, partly present)]
(1) Dimethylallyl diphosphate + Isopentenyl diphosphate <=> Geranyl diphosphate. Dimethylallyl diphosphate + Isopentenyl diphosphate <=> Diphosphate + Geranyl diphosphate (R01658, EC 2.5.1.1). Catalysed by geranylgeranyl diphosphate synthase, type I: CBI38_12355.
(2) Geranyl diphosphate + Isopentenyl diphosphate <=> trans,trans-Farnesyl diphosphate. Geranyl diphosphate + Isopentenyl diphosphate <=> Diphosphate + trans,trans-Farnesyl diphosphate (R02003, EC 2.5.1.10). Catalysed by geranylgeranyl diphosphate synthase, type I: CBI38_12355.
(3) trans,trans-Farnesyl diphosphate + Isopentenyl diphosphate <=> Geranylgeranyl diphosphate. trans,trans-Farnesyl diphosphate + Isopentenyl diphosphate <=> Diphosphate + Geranylgeranyl diphosphate (R02061, EC 2.5.1.29). Catalysed by geranylgeranyl diphosphate synthase, type I: CBI38_12355.

[ADP-LDmanHep biosynthesis, sedoheptulose-7P => ADP-LDmanHep (module M00064, partly present)]
(1) Sedoheptulose 7-phosphate <=> D-glycero-beta-D-manno-Heptose 7-phosphate (R05645, EC 5.3.1.28). Catalysed by D-sedoheptulose 7-phosphate isomerase: CBI38_04740, CBI38_14650.
(2) D-glycero-beta-D-manno-Heptose 7-phosphate <=> D-glycero-beta-D-manno-Heptose 1,7-bisphosphate. ATP + D-glycero-beta-D-manno-Heptose 7-phosphate <=> ADP + D-glycero-beta-D-manno-Heptose 1,7-bisphosphate (R05646, EC 2.7.1.167). Catalysed by D-beta-D-heptose 7-phosphate kinase / D-beta-D-heptose 1-phosphate adenosyltransferase: CBI38_14645.
(3) D-glycero-beta-D-manno-Heptose 1,7-bisphosphate <=> D-glycero-beta-D-manno-Heptose 1-phosphate. Reaction R05647.
(4) D-glycero-beta-D-manno-Heptose 1-phosphate <=> ADP-D-glycero-beta-D-manno-heptose. ATP + D-glycero-beta-D-manno-Heptose 1-phosphate <=> Diphosphate + ADP-D-glycero-beta-D-manno-heptose (R05644, EC 2.7.7.70). Catalysed by D-beta-D-heptose 7-phosphate kinase / D-beta-D-heptose 1-phosphate adenosyltransferase: CBI38_14645.
(5) ADP-D-glycero-beta-D-manno-heptose <=> ADP-L-glycero-beta-D-manno-heptose. Reaction R05176.

[C1-unit interconversion, prokaryotes (module M00140, partly present)]
(1) Tetrahydrofolate <=> 5,10-Methylenetetrahydrofolate. Reaction R00945 (CBI38_22020, CBI38_23410), as in step 4 of module M00975.
(2) 5,10-Methylenetetrahydrofolate <=> 5,10-Methenyltetrahydrofolate. 5,10-Methylenetetrahydrofolate + NADP+ <=> 5,10-Methenyltetrahydrofolate + NADPH (R01220, EC 1.5.1.5). Catalysed by methylenetetrahydrofolate dehydrogenase (NADP+) / methenyltetrahydrofolate cyclohydrolase: CBI38_19600, CBI38_23365.
(3) 5,10-Methenyltetrahydrofolate <=> 10-Formyltetrahydrofolate. 5,10-Methenyltetrahydrofolate + H2O <=> 10-Formyltetrahydrofolate + H+ (R01655, EC 3.5.4.9). Catalysed by methylenetetrahydrofolate dehydrogenase (NADP+) / methenyltetrahydrofolate cyclohydrolase: CBI38_19600, CBI38_23365; methenyltetrahydrofolate cyclohydrolase: CBI38_23390.
(4) 10-Formyltetrahydrofolate <=> Tetrahydrofolate. Reaction R00943.

[Isoleucine biosynthesis, pyruvate => 2-oxobutanoate (module M00535, partly present)]
(1) Pyruvate <=> (R)-2-Methylmalate. Reaction R07399.
(2) (R)-2-Methylmalate <=> 2-Methylmaleate. (R)-2-Methylmalate <=> 2-Methylmaleate + H2O (R03896, EC 4.2.1.35). Catalysed by 3-isopropylmalate/(R)-2-methylmalate dehydratase large subunit: CBI38_18285; 3-isopropylmalate/(R)-2-methylmalate dehydratase small subunit: CBI38_18280.
(3) 2-Methylmaleate <=> D-erythro-3-Methylmalate. 2-Methylmaleate + H2O <=> D-erythro-3-Methylmalate (R03898, EC 4.2.1.35). Catalysed by 3-isopropylmalate/(R)-2-methylmalate dehydratase large subunit: CBI38_18285; 3-isopropylmalate/(R)-2-methylmalate dehydratase small subunit: CBI38_18280.
(4) D-erythro-3-Methylmalate <=> 2-Oxobutanoate. 2-Oxobutanoate + CO2 + NADH + H+ <=> D-erythro-3-Methylmalate + NAD+ (R00994, EC 1.1.1.85). Catalysed by 3-isopropylmalate dehydrogenase: CBI38_12935, CBI38_18325.

[Benzoate degradation, cyclohexanecarboxylic acid =>pimeloyl-CoA (module M00540, partly present)]
(1) Cyclohexane-1-carboxylate <=> Cyclohexane-1-carbonyl-CoA. Reaction R05620.
(2) Cyclohexane-1-carbonyl-CoA <=> Cyclohex-1-ene-1-carbonyl-CoA. Cyclohexane-1-carbonyl-CoA + Acceptor <=> Cyclohex-1-ene-1-carbonyl-CoA + Reduced acceptor (R05619, EC 1.3.-.-). Catalysed by cyclohexanecarboxyl-CoA dehydrogenase: CBI38_27870.
(3) Cyclohex-1-ene-1-carbonyl-CoA <=> 2-Hydroxycyclohexane-1-carbonyl-CoA. Reaction R05600.
(4) 2-Hydroxycyclohexane-1-carbonyl-CoA <=> 2-Oxocyclohexane-1-carbonyl-CoA. 2-Hydroxycyclohexane-1-carbonyl-CoA + NAD+ <=> 2-Oxocyclohexane-1-carbonyl-CoA + NADH + H+ (R05582, EC 1.1.1.-). Catalysed by 2-hydroxycyclohexanecarboxyl-CoA dehydrogenase: CBI38_05480, CBI38_28060.
(5) 2-Oxocyclohexane-1-carbonyl-CoA <=> Pimeloyl-CoA. 2-Oxocyclohexane-1-carbonyl-CoA + H2O <=> Pimeloyl-CoA (R05592, EC 3.1.2.-). Catalysed by 2-ketocyclohexanecarboxyl-CoA hydrolase: CBI38_28010.

[Thiamine salvage pathway, HMP/HET => TMP (module M00899, partly present)]
(1) 5-(2-Hydroxyethyl)-4-methylthiazole <=> 4-Methyl-5-(2-phosphooxyethyl)thiazole. Reaction R04448.
(2) New starting compound: 4-Amino-5-hydroxymethyl-2-methylpyrimidine <=> 4-Amino-2-methyl-5-(phosphooxymethyl)pyrimidine. ATP + 4-Amino-5-hydroxymethyl-2-methylpyrimidine <=> ADP + 4-Amino-2-methyl-5-(phosphooxymethyl)pyrimidine (R03471, EC 2.7.1.49). Catalysed by hydroxymethylpyrimidine/phosphomethylpyrimidine kinase: CBI38_07235.
(3) 4-Amino-2-methyl-5-(phosphooxymethyl)pyrimidine <=> 4-Amino-5-hydroxymethyl-2-methylpyrimidine diphosphate. Reaction R04509 (CBI38_07235), as in step 7 of module M00895.
(4) 4-Amino-5-hydroxymethyl-2-methylpyrimidine diphosphate + 4-Methyl-5-(2-phosphooxyethyl)thiazole <=> Thiamin monophosphate. 4-Amino-5-hydroxymethyl-2-methylpyrimidine diphosphate + 4-Methyl-5-(2-phosphooxyethyl)thiazole <=> Diphosphate + Thiamin monophosphate (R03223, EC 2.5.1.3). Catalysed by thiamine-phosphate pyrophosphorylase: CBI38_07195.

[GABA biosynthesis, eukaryotes, putrescine => GABA (module M00135, partly present)]
(1) Putrescine <=> N-Acetylputrescine. Reaction R01156.
(2) N-Acetylputrescine <=> N4-Acetylaminobutanal. N-Acetylputrescine + H2O + Oxygen <=> N4-Acetylaminobutanal + Ammonia + Hydrogen peroxide (R04025, EC 1.4.3.4). Catalysed by monoamine oxidase: CBI38_09095.
(3) N4-Acetylaminobutanal <=> 4-Acetamidobutanoate. N4-Acetylaminobutanal + NAD+ + H2O <=> 4-Acetamidobutanoate + NADH + H+ (R05050, EC 1.2.1.3). Catalysed by aldehyde dehydrogenase (NAD+): CBI38_01050, CBI38_04880, CBI38_05425, CBI38_05490, CBI38_05600, CBI38_09085, CBI38_16315, CBI38_16405, CBI38_16550, CBI38_16585, CBI38_25405, CBI38_25695, CBI38_26420, CBI38_28160, CBI38_32210, CBI38_37030.
(4) 4-Acetamidobutanoate <=> 4-Aminobutanoate. Reaction R01987.

[Assimilatory nitrate reduction, nitrate => ammonia (module M00531, partly present)]
(1) Nitrate <=> Nitrite. Reaction R00791 or R00794 or R00796 or R00798.
(2) Nitrite <=> Ammonia. Ammonia + 3 NAD+ + 2 H2O <=> Nitrite + 3 NADH + 3 H+ (R00787, EC 1.7.1.15, 1.7.1.4). Catalysed by nitrite reductase (NADH) small subunit: CBI38_18920; nitrite reductase [NAD(P)H] small subunit: CBI38_13475; nitrite reductase [NAD(P)H] large subunit: CBI38_13480. Alternatively: Ammonia + 3 NADP+ + 2 H2O <=> Nitrite + 3 NADPH + 3 H+ (R00789, EC 1.7.1.4). Catalysed by nitrite reductase [NAD(P)H] small subunit: CBI38_13475; nitrite reductase [NAD(P)H] large subunit: CBI38_13480.

[Toluene degradation, toluene => benzoate (module M00538, partly present)]
(1) Toluene <=> Benzyl alcohol. Benzyl alcohol + 2 Oxidized ferredoxin + H2O <=> Toluene + Oxygen + 2 Reduced ferredoxin + 2 H+ (R02550, EC 1.14.13.-). Catalysed by toluene monooxygenase system protein A: CBI38_32135, CBI38_32280; toluene monooxygenase system protein B: CBI38_32140, CBI38_32275; toluene monooxygenase system ferredoxin subunit: CBI38_31765, CBI38_32270; toluene monooxygenase system protein D: CBI38_31760, CBI38_32150, CBI38_32265; toluene monooxygenase system protein E: CBI38_31755, CBI38_32155.
(2) Benzyl alcohol <=> Benzaldehyde. Benzyl alcohol + NAD+ <=> Benzaldehyde + NADH + H+ (R01763, EC 1.1.1.90). Catalysed by aryl-alcohol dehydrogenase: CBI38_28155, CBI38_28170, CBI38_32640.
(3) Benzaldehyde <=> Benzoate. Reaction R01419.

[Glycogen degradation, glycogen => glucose-6P (module M00855, partly present)]
(1) Starch <=> D-Glucose 1-phosphate. Starch + Orthophosphate <=> Amylose + D-Glucose 1-phosphate (R02111, EC 2.4.1.1). Catalysed by glycogen phosphorylase: CBI38_10740; 4-alpha-glucanotransferase: CBI38_05880.
(2) D-Glucose 1-phosphate <=> D-Glucose 6-phosphate (R08639, EC 5.4.2.2). Catalysed by phosphoglucomutase: CBI38_18710.

[Zeaxanthin biosynthesis, lycopene => beta-carotene => zeaxanthin (module M01045, partly present)]
(1) Lycopene <=> gamma-Carotene (R05341, EC 5.5.1.19). Catalysed by lycopene beta-cyclase: CBI38_15715.
(2) gamma-Carotene <=> beta-Carotene (R03824, EC 5.5.1.19). Catalysed by lycopene beta-cyclase: CBI38_15715.
(3) beta-Carotene => beta-Cryptoxanthin. Reaction R07558.
(4) beta-Cryptoxanthin => Zeaxanthin. Reaction R07559.

[Further reactions]
(25R)-3alpha,7alpha,12alpha-Trihydroxy-5beta-cholestan-26-oyl-CoA <=> (25S)-3alpha,7alpha,12alpha-Trihydroxy-5beta-cholestan-26-oyl-CoA (R08734, EC 5.1.99.4). Catalysed by alpha-methylacyl-CoA racemase: CBI38_16470, CBI38_23615, CBI38_26155, CBI38_33425.
(25R)-3alpha,7alpha-Dihydroxy-5beta-cholestanoyl-CoA <=> (25S)-3alpha,7alpha-Dihydroxy-5beta-cholestanoyl-CoA (R08739, EC 5.1.99.4). Catalysed by alpha-methylacyl-CoA racemase: CBI38_16470, CBI38_23615, CBI38_26155, CBI38_33425.
Obtusifoliol <=> 4alpha-Methyl-5alpha-ergosta-8,14,24(28)-trien-3beta-ol. Obtusifoliol + 3 [Reduced NADPH---hemoprotein reductase] + 3 Oxygen <=> 4alpha-Methyl-5alpha-ergosta-8,14,24(28)-trien-3beta-ol + Formate + 3 [Oxidized NADPH---hemoprotein reductase] + 4 H2O (R05731, EC 1.14.14.154). Catalysed by sterol 14alpha-demethylase: CBI38_04920.
3-Hydroxypropionyl-CoA <=> Propenoyl-CoA. 3-Hydroxypropionyl-CoA <=> Propenoyl-CoA + H2O (R03045, EC 4.2.1.17). Catalysed by enoyl-CoA hydratase: CBI38_01015, CBI38_02330, CBI38_18515; 3-hydroxyacyl-CoA dehydrogenase / enoyl-CoA hydratase / 3-hydroxybutyryl-CoA epimerase: CBI38_02905, CBI38_35110.
Propenoyl-CoA <=> Propanoyl-CoA. Propanoyl-CoA + NADP+ <=> Propenoyl-CoA + NADPH + H+ (R00919, EC 1.3.1.-). Catalysed by acrylyl-CoA reductase (NADPH): CBI38_27825.
2-Methylfumaryl-CoA <=> 3-Methylfumaryl-CoA (R09283, EC 5.4.1.3). Catalysed by 2-methylfumaryl-CoA isomerase: CBI38_28365.
Lanosterol <=> 4,4-Dimethyl-5alpha-cholesta-8,14,24-trien-3beta-ol. Lanosterol + 3 [Reduced NADPH---hemoprotein reductase] + 3 Oxygen <=> 4,4-Dimethyl-5alpha-cholesta-8,14,24-trien-3beta-ol + Formate + 3 [Oxidized NADPH---hemoprotein reductase] + 4 H2O (R05640, EC 1.14.14.154). Catalysed by sterol 14alpha-demethylase: CBI38_04920.
OPC8-CoA <=> trans-2-Enoyl-OPC8-CoA. OPC8-CoA + FAD <=> trans-2-Enoyl-OPC8-CoA + FADH2 (R07888, EC 1.3.3.6). Catalysed by acyl-CoA oxidase: CBI38_07880.
3-Oxo-OPC8-CoA <=> OPC6-CoA. OPC6-CoA + Acetyl-CoA <=> CoA + 3-Oxo-OPC8-CoA (R07891, EC 2.3.1.16). Catalysed by acetyl-CoA acyltransferase: CBI38_00940, CBI38_01640, CBI38_04325, CBI38_04955, CBI38_05355, CBI38_17050, CBI38_23670, CBI38_26130, CBI38_26680, CBI38_28075, CBI38_30050, CBI38_34360.
OPC6-CoA <=> trans-2-Enoyl-OPC6-CoA. OPC6-CoA + FAD <=> trans-2-Enoyl-OPC6-CoA + FADH2 (R07892, EC 1.3.3.6). Catalysed by acyl-CoA oxidase: CBI38_07880.
3-Oxo-OPC6-CoA <=> OPC4-CoA. OPC4-CoA + Acetyl-CoA <=> CoA + 3-Oxo-OPC6-CoA (R07895, EC 2.3.1.16). Catalysed by acetyl-CoA acyltransferase: CBI38_00940, CBI38_01640, CBI38_04325, CBI38_04955, CBI38_05355, CBI38_17050, CBI38_23670, CBI38_26130, CBI38_26680, CBI38_28075, CBI38_30050, CBI38_34360.
OPC4-CoA <=> trans-2-Enoyl-OPC4-CoA. OPC4-CoA + FAD <=> trans-2-Enoyl-OPC4-CoA + FADH2 (R07896, EC 1.3.3.6). Catalysed by acyl-CoA oxidase: CBI38_07880.
3-Oxo-OPC4-CoA <=> (+)-7-Isojasmonic acid CoA. (+)-7-Isojasmonic acid CoA + Acetyl-CoA <=> CoA + 3-Oxo-OPC4-CoA (R07899, EC 2.3.1.16). Catalysed by acetyl-CoA acyltransferase: CBI38_00940, CBI38_01640, CBI38_04325, CBI38_04955, CBI38_05355, CBI38_17050, CBI38_23670, CBI38_26130, CBI38_26680, CBI38_28075, CBI38_30050, CBI38_34360.
Acetoacetyl-CoA <=> (R)-3-Hydroxybutanoyl-CoA. (R)-3-Hydroxybutanoyl-CoA + NADP+ <=> Acetoacetyl-CoA + NADPH + H+ (R01977, EC 1.1.1.36). Catalysed by acetoacetyl-CoA reductase: CBI38_27985.
(2S)-Ethylmalonyl-CoA <=> (2R)-Ethylmalonyl-CoA (R09979, EC 5.1.99.1). Catalysed by methylmalonyl-CoA/ethylmalonyl-CoA epimerase: CBI38_10705.
2-Oxoglutarate <=> L-Glutamate. L-Glutamate + NADP+ + H2O <=> 2-Oxoglutarate + Ammonia + NADPH + H+ (R00248, EC 1.4.1.13, 1.4.1.4). Catalysed by glutamate dehydrogenase (NADP+): CBI38_10940; glutamate synthase (NADPH) large chain: CBI38_00285, CBI38_09020, CBI38_12840; glutamate synthase (NADPH) small chain: gltD (CBI38_00290), gltD (CBI38_12845).
D-Erythrose 4-phosphate + Glycerone phosphate <=> Sedoheptulose 1,7-bisphosphate. Sedoheptulose 1,7-bisphosphate <=> Glycerone phosphate + D-Erythrose 4-phosphate (R01829, EC 4.1.2.13). Catalysed by fructose-bisphosphate aldolase, class II: CBI38_23710.
S-Adenosylmethioninamine <=> 5'-Methylthioadenosine. S-Adenosylmethioninamine + Putrescine <=> 5'-Methylthioadenosine + Spermidine (R01920, EC 2.5.1.16). Catalysed by spermidine synthase: CBI38_26765.
5'-Methylthioadenosine <=> 5-Methylthio-D-ribose. 5'-Methylthioadenosine + H2O <=> Adenine + 5-Methylthio-D-ribose (R01401, EC 3.2.2.9). Catalysed by adenosylhomocysteine nucleosidase: CBI38_18605.
5'-Methylthioadenosine <=> S-Methyl-5-thio-D-ribose 1-phosphate. 5'-Methylthioadenosine + Orthophosphate <=> Adenine + S-Methyl-5-thio-D-ribose 1-phosphate (R01402, EC 2.4.2.28). Catalysed by 5'-methylthioadenosine phosphorylase: CBI38_03095; purine-nucleoside/S-methyl-5'-thioadenosine phosphorylase / adenosine deaminase: CBI38_12465.
Cobalt-sirohydrochlorin <=> Cobalt-factor III. Cobalt-sirohydrochlorin + S-Adenosyl-L-methionine <=> Cobalt-factor III + S-Adenosyl-L-homocysteine (R05808, EC 2.1.1.151). Catalysed by precorrin-2 C20-methyltransferase / precorrin-3B C17-methyltransferase: CBI38_13695.
Cobalt-precorrin 4 <=> Cobalt-precorrin 5A. Cobalt-precorrin 4 + S-Adenosyl-L-methionine <=> Cobalt-precorrin 5A + S-Adenosyl-L-homocysteine (R05810, EC 2.1.1.271). Catalysed by precorrin-4/cobalt-precorrin-4 C11-methyltransferase: CBI38_13645.
Cobalt-precorrin 6 <=> Cobalt-dihydro-precorrin 6. Cobalt-precorrin 6 + NADH + H+ <=> Cobalt-dihydro-precorrin 6 + NAD+ (R05812, EC 1.3.1.106). Catalysed by precorrin-6A/cobalt-precorrin-6A reductase: CBI38_13650.
Cobalt-dihydro-precorrin 6 <=> Cobalt-precorrin 7. Cobalt-dihydro-precorrin 6 + S-Adenosyl-L-methionine <=> Cobalt-precorrin 7 + S-Adenosyl-L-homocysteine + CO2 (R07774, EC 2.1.1.196). Catalysed by precorrin-6B C5,15-methyltransferase / cobalt-precorrin-6B C5,C15-methyltransferase: CBI38_13640.
Cobalt-precorrin 7 <=> Cobalt-precorrin 8. Cobalt-precorrin 7 + S-Adenosyl-L-methionine <=> Cobalt-precorrin 8 + S-Adenosyl-L-homocysteine (R07775, EC 2.1.1.289). Catalysed by precorrin-6B C5,15-methyltransferase / cobalt-precorrin-6B C5,C15-methyltransferase: CBI38_13640.
Cobalt-precorrin 8 <=> Cobyrinate (R05814, EC 5.4.99.60). Catalysed by precorrin-8X/cobalt-precorrin-8 methylmutase: cobH.
Cobyrinate <=> Cob(II)yrinate a,c diamide. Cobyrinate + 2 L-Glutamine + 2 ATP + 2 H2O <=> Cob(II)yrinate a,c diamide + 2 L-Glutamate + 2 ADP + 2 Orthophosphate (R05815, EC 6.3.5.11). Catalysed by cobyrinic acid a,c-diamide synthase: CBI38_17815.
(S)-3-Hydroxy-3-methylglutaryl-CoA <=> (R)-Mevalonate. (R)-Mevalonate + CoA + 2 NADP+ <=> (S)-3-Hydroxy-3-methylglutaryl-CoA + 2 NADPH + 2 H+ (R02082, EC 1.1.1.34). Catalysed by hydroxymethylglutaryl-CoA reductase (NADPH): CBI38_28920.
5-Aminopentanoate <=> 5-Oxopentanoate. 5-Aminopentanoate + 2-Oxoglutarate <=> 5-Oxopentanoate + L-Glutamate (R02274, EC 2.6.1.48). Catalysed by 4-aminobutyrate aminotransferase / (S)-3-amino-2-methylpropionate transaminase / 5-aminovalerate transaminase: CBI38_23305.
5-Oxopentanoate <=> Glutarate. 5-Oxopentanoate + NAD+ + H2O <=> Glutarate + NADH + H+ (R02401, EC 1.2.1.20). Catalysed by succinate-semialdehyde dehydrogenase / glutarate-semialdehyde dehydrogenase: CBI38_01615, CBI38_04190, CBI38_23310, CBI38_23560.
Glutaryl-CoA <=> Crotonoyl-CoA. Glutaryl-CoA + Electron-transferring flavoprotein <=> Crotonoyl-CoA + Reduced electron-transferring flavoprotein + CO2 (R02488, EC 1.3.8.6). Catalysed by glutaryl-CoA dehydrogenase: CBI38_26725.
L-2-Aminoadipate <=> 2-Oxoadipate. L-2-Aminoadipate + 2-Oxoglutarate <=> 2-Oxoadipate + L-Glutamate (R01939, EC 2.6.1.39). Catalysed by 2-aminoadipate transaminase: CBI38_19435.
Hydroxypyruvate <=> D-Glycerate. D-Glycerate + NAD+ <=> Hydroxypyruvate + NADH + H+ (R01388, EC 1.1.1.26). Catalysed by glyoxylate reductase: CBI38_06270.
D-Glycerate <=> 2-Phospho-D-glycerate. D-Glycerate + ATP <=> 2-Phospho-D-glycerate + ADP (R08572, EC 2.7.1.165). Catalysed by glycerate 2-kinase: CBI38_06265, CBI38_25165.
2-Phosphoglycolate <=> Glycolate. 2-Phosphoglycolate + H2O <=> Glycolate + Orthophosphate (R01334, EC 3.1.3.18). Catalysed by phosphoglycolate phosphatase: CBI38_11945, CBI38_32720.
Glycolate + Oxygen <=> Glyoxylate + Hydrogen peroxide (R00475, EC 1.1.3.15). Catalysed by glycolate dehydrogenase FAD-linked subunit: CBI38_04500, CBI38_10150.
Glyoxylate + L-Glutamate <=> 2-Oxoglutarate + Glycine. Glycine + 2-Oxoglutarate <=> Glyoxylate + L-Glutamate (R00372, EC 2.6.1.-). Catalysed by 2-aminoadipate transaminase: CBI38_19435.
Glyoxylate <=> Glycine. L-Alanine + Glyoxylate <=> Pyruvate + Glycine (R00369, EC 2.6.1.-). Catalysed by 2-aminoadipate transaminase: CBI38_19435.
3-Ketoglutaryl-[acp] methyl ester <=> 3-Hydroxyglutaryl-[acp] methyl ester. 3-Ketoglutaryl-[acp] methyl ester + NADPH + H+ <=> 3-Hydroxyglutaryl-[acp] methyl ester + NADP+ (R10116, EC 1.1.1.100). Catalysed by 3-oxoacyl-[acyl-carrier protein] reductase: CBI38_01205, CBI38_04315, CBI38_04565, CBI38_05340, CBI38_06160, CBI38_06225, CBI38_16355, CBI38_22480, CBI38_25320, CBI38_25830, CBI38_26465, CBI38_26660, CBI38_26865, CBI38_26900, CBI38_28080, CBI38_28265, CBI38_30675.
3-Ketopimeloyl-[acp] methyl ester <=> 3-Hydroxypimeloyl-[acp] methyl ester. 3-Ketopimeloyl-[acp] methyl ester + NADPH + H+ <=> 3-Hydroxypimeloyl-[acp] methyl ester + NADP+ (R10120, EC 1.1.1.100). Catalysed by 3-oxoacyl-[acyl-carrier protein] reductase: CBI38_01205, CBI38_04315, CBI38_04565, CBI38_05340, CBI38_06160, CBI38_06225, CBI38_16355, CBI38_22480, CBI38_25320, CBI38_25830, CBI38_26465, CBI38_26660, CBI38_26865, CBI38_26900, CBI38_28080, CBI38_28265, CBI38_30675.
2-Polyprenyl-6-hydroxyphenol <=> 2-Polyprenyl-6-methoxyphenol. 2-Polyprenyl-6-hydroxyphenol + S-Adenosyl-L-methionine <=> 2-Polyprenyl-6-methoxyphenol + S-Adenosyl-L-homocysteine (R08769, EC 2.1.1.222). Catalysed by 2-polyprenyl-6-hydroxyphenyl methylase / 3-demethylubiquinone-9 3-methyltransferase: CBI38_26005, CBI38_36245.
2-Methoxy-6-all-trans-polyprenyl-1,4-benzoquinol <=> 5-Methoxy-2-methyl-3-(all-trans-polyprenyl)benzene-1,4-diol. S-Adenosyl-L-methionine + 2-Methoxy-6-all-trans-polyprenyl-1,4-benzoquinol <=> S-Adenosyl-L-homocysteine + 5-Methoxy-2-methyl-3-(all-trans-polyprenyl)benzene-1,4-diol (R09737, EC 2.1.1.201). Catalysed by demethylmenaquinone methyltransferase / 2-methoxy-6-polyprenyl-1,4-benzoquinol methylase: CBI38_08105.
3-Demethylubiquinol <=> Ubiquinol. S-Adenosyl-L-methionine + 3-Demethylubiquinol <=> S-Adenosyl-L-homocysteine + Ubiquinol (R12657, EC 2.1.1.64). Catalysed by 2-polyprenyl-6-hydroxyphenyl methylase / 3-demethylubiquinone-9 3-methyltransferase: CBI38_26005, CBI38_36245.
UDP-glucose <=> UDP-glucuronate. UDP-glucose + H2O + 2 NAD+ <=> UDP-glucuronate + 2 NADH + 2 H+ (R00286, EC 1.1.1.22). Catalysed by UDPglucose 6-dehydrogenase: CBI38_14630, CBI38_24095.
Xylitol <=> D-Xylulose. Xylitol + NAD+ <=> D-Xylulose + NADH + H+ (R01896, EC 1.1.1.14). Catalysed by L-iditol 2-dehydrogenase: CBI38_28295.
D-Xylulose <=> D-Xylulose 5-phosphate. ATP + D-Xylulose <=> ADP + D-Xylulose 5-phosphate (R01639, EC 2.7.1.17). Catalysed by xylulokinase: CBI38_28310.
4-Methylbenzyl alcohol <=> p-Tolualdehyde. 4-Methylbenzyl alcohol + NAD+ <=> p-Tolualdehyde + NADH + H+ (R05282, EC 1.1.1.90). Catalysed by aryl-alcohol dehydrogenase: CBI38_28155, CBI38_28170, CBI38_32640.
2-Methylbenzyl alcohol <=> 2-Methylbenzaldehyde. 2-Methylbenzyl alcohol + NAD+ <=> 2-Methylbenzaldehyde + NADH + H+ (R05348, EC 1.1.1.90). Catalysed by aryl-alcohol dehydrogenase: CBI38_28155, CBI38_28170, CBI38_32640.
3-Methylbenzyl alcohol <=> 3-Methylbenzaldehyde. 3-Methylbenzyl alcohol + NAD+ <=> 3-Methylbenzaldehyde + NADH + H+ (R05347, EC 1.1.1.90). Catalysed by aryl-alcohol dehydrogenase: CBI38_28155, CBI38_28170, CBI38_32640.
Pyruvate <=> L-Alanine. L-Alanine + 2-Oxoglutarate <=> Pyruvate + L-Glutamate (R00258, EC 2.6.1.2). Catalysed by alanine-synthesizing transaminase: CBI38_24050.
5,10-Methylenetetrahydromethanopterin <=> 5-Methyl-5,6,7,8-tetrahydromethanopterin. 5,10-Methylenetetrahydromethanopterin + Reduced coenzyme F420 <=> 5-Methyl-5,6,7,8-tetrahydromethanopterin + Coenzyme F420 (R04464, EC 1.5.98.2). Catalysed by 5,10-methylenetetrahydromethanopterin reductase: CBI38_22735.
(6Z,9Z,12Z,15Z,18Z,21Z)-Tetracosahexaenoyl-CoA => (2E,6Z,9Z,12Z,15Z,18Z,21Z)-Tetracosaheptaenoyl-CoA. (6Z,9Z,12Z,15Z,18Z,21Z)-Tetracosahexaenoyl-CoA + Oxygen <=> (2E,6Z,9Z,12Z,15Z,18Z,21Z)-Tetracosaheptaenoyl-CoA + Hydrogen peroxide (R07934, EC 1.3.3.6). Catalysed by acyl-CoA oxidase: CBI38_07880.
(6Z,9Z,12Z,15Z,18Z)-Tetracosapentaenoyl-CoA => (2E,6Z,9Z,12Z,15Z,18Z)-Tetracosahexaenoyl-CoA. (6Z,9Z,12Z,15Z,18Z)-Tetracosapentaenoyl-CoA + Oxygen <=> (2E,6Z,9Z,12Z,15Z,18Z)-Tetracosahexaenoyl-CoA + Hydrogen peroxide (R07950, EC 1.3.3.6). Catalysed by acyl-CoA oxidase: CBI38_07880.
Indoleglycerol phosphate <=> Indole. Indoleglycerol phosphate <=> Indole + D-Glyceraldehyde 3-phosphate (R02340, EC 4.2.1.20). Catalysed by tryptophan synthase alpha chain: CBI38_12825; tryptophan synthase beta chain: CBI38_12820.
Acetate <=> Acetyl-CoA. ATP + Acetate + CoA <=> AMP + Diphosphate + Acetyl-CoA (R00235, EC 6.2.1.1). Catalysed by acetyl-CoA synthetase: CBI38_03310, CBI38_16480, CBI38_17865, CBI38_25780, CBI38_25820, CBI38_28100.
5,10-Methylenetetrahydrofolate <=> 5-Methyltetrahydrofolate. 5-Methyltetrahydrofolate + NAD+ <=> 5,10-Methylenetetrahydrofolate + NADH + H+ (R07168, EC 1.5.1.54). Catalysed by methylenetetrahydrofolate reductase (NADH): CBI38_12360.
2-Oxo-3-hydroxy-4-phosphobutanoate <=> O-Phospho-4-hydroxy-L-threonine. O-Phospho-4-hydroxy-L-threonine + 2-Oxoglutarate <=> 2-Oxo-3-hydroxy-4-phosphobutanoate + L-Glutamate (R05085, EC 2.6.1.52). Catalysed by phosphoserine aminotransferase: CBI38_06545.
Pyridoxine phosphate <=> Pyridoxal phosphate. Pyridoxine phosphate + Oxygen <=> Hydrogen peroxide + Pyridoxal phosphate (R00278, EC 1.4.3.5). Catalysed by pyridoxamine 5'-phosphate oxidase: CBI38_06555, CBI38_22625.
L-4-Hydroxyphenylglycine + L-Arginine + L-Serine <=> Nocardicin G. 5 ATP + 3 L-4-Hydroxyphenylglycine + L-Arginine + L-Serine + H2O <=> 5 AMP + 5 Diphosphate + Nocardicin G + L-4-Hydroxyphenylglycyl-L-arginine (R10880). Catalysed by MbtH protein: CBI38_05130.
Thiamin monophosphate <=> Thiamine. Thiamin monophosphate + H2O <=> Thiamine + Orthophosphate (R02135, EC 3.1.3.100). Catalysed by ribosome biogenesis GTPase / thiamine phosphate phosphatase: CBI38_02475, CBI38_19065.
2-trans,6-trans-Farnesal <=> Farnesoic acid. 2-trans,6-trans-Farnesal + NAD+ + H2O <=> Farnesoic acid + NADH + H+ (R08146, EC 1.2.1.3). Catalysed by aldehyde dehydrogenase (NAD+): CBI38_01050, CBI38_04880, CBI38_05425, CBI38_05490, CBI38_05600, CBI38_09085, CBI38_16315, CBI38_16405, CBI38_16550, CBI38_16585, CBI38_25405, CBI38_25695, CBI38_26420, CBI38_28160, CBI38_32210, CBI38_37030.
3-Ureidopropionate <=> beta-Alanine. 3-Ureidopropionate + H2O <=> beta-Alanine + CO2 + Ammonia (R00905, EC 3.5.1.6). Catalysed by beta-ureidopropionase / N-carbamoyl-L-amino-acid hydrolase: CBI38_08825.
(R)-3-Ureidoisobutyrate <=> (R)-3-Amino-2-methylpropanoate. (R)-3-Ureidoisobutyrate + H2O <=> (R)-3-Amino-2-methylpropanoate + CO2 + Ammonia (R04666, EC 3.5.1.6). Catalysed by beta-ureidopropionase / N-carbamoyl-L-amino-acid hydrolase: CBI38_08825.
Maleic acid <=> Fumarate (R01087, EC 5.2.1.1). Catalysed by maleate isomerase: CBI38_04215, CBI38_04675.
L-Threonine <=> 2-Oxobutanoate. L-Threonine <=> 2-Oxobutanoate + Ammonia (R00996, EC 4.3.1.19). Catalysed by threonine dehydratase: CBI38_08320, CBI38_12555, CBI38_22085.
S-Adenosyl-L-homocysteine <=> S-Ribosyl-L-homocysteine. S-Adenosyl-L-homocysteine + H2O <=> S-Ribosyl-L-homocysteine + Adenine (R00194, EC 3.2.2.9). Catalysed by adenosylhomocysteine nucleosidase: CBI38_18605.
L-Cystathionine <=> L-Cysteine. L-Cystathionine + H2O <=> L-Cysteine + Ammonia + 2-Oxobutanoate (R01001, EC 4.4.1.1). Catalysed by cystathionine gamma-lyase: CBI38_18250.
(2R)-3-Sulfolactate <=> 3-Sulfopyruvate. (2R)-3-Sulfolactate + NAD+ <=> 3-Sulfopyruvate + NADH + H+ (R07136, EC 1.1.1.37). Catalysed by malate dehydrogenase: CBI38_32680.
Iminoaspartate <=> Quinolinate. Quinolinate + 2 H2O + Orthophosphate <=> Iminoaspartate + Glycerone phosphate (R04292, EC 2.5.1.72). Catalysed by quinolinate synthase: CBI38_12710.
Propanoyl-CoA <=> Propenoyl-CoA. Propanoyl-CoA + Oxygen <=> Propenoyl-CoA + Hydrogen peroxide (R12356, EC 1.3.3.6). Catalysed by acyl-CoA oxidase: CBI38_07880.
3-Oxopropanoate <=> Acetyl-CoA. 3-Oxopropanoate + CoA + NAD+ <=> Acetyl-CoA + CO2 + NADH + H+ (R00705, EC 1.2.1.18, 1.2.1.27). Catalysed by malonate-semialdehyde dehydrogenase (acetylating) / methylmalonate-semialdehyde dehydrogenase: CBI38_00840, CBI38_10320.
3-Oxopropanoate <=> Acetyl-CoA. 3-Oxopropanoate + CoA + NADP+ <=> Acetyl-CoA + CO2 + NADPH + H+ (R00706, EC 1.2.1.18). Catalysed by malonate-semialdehyde dehydrogenase (acetylating) / methylmalonate-semialdehyde dehydrogenase: CBI38_00840, CBI38_10320.
Reduced FMN <=> FMN. Reduced FMN + NAD+ <=> FMN + NADH + H+ (R05705, EC 1.5.1.36). Catalysed by flavin reductase (NADH): CBI38_04550.
p-Cumate <=> cis-2,3-Dihydroxy-2,3-dihydro-p-cumate. p-Cumate + Oxygen + NADH + H+ <=> cis-2,3-Dihydroxy-2,3-dihydro-p-cumate + NAD+ (R05247, EC 1.14.12.25). Catalysed by p-cumate 2,3-dioxygenase subunit alpha: CBI38_27935, CBI38_28900; p-cumate 2,3-dioxygenase subunit beta: CBI38_27940, CBI38_28895.
